One subsystem of GCA_000297775.1 (dienerlab/2026_strain_course), a genome-scale metabolic model of an organism or community that the file does not name: 3 reactions and 2 genes.

1. vanillin:NAD oxidoreductase, EC 1.2.1.67
   H2O + NAD + Vanillin => 2 H+ + NADH + Vanillate  (cytosol)
   Genes: JH815515_1_68 or JH815516_1_188

2. G6PDH1, EC 1.2.1.67
   NAD + D-glucose-6-phosphate => H+ + NADH + 6-phospho-D-glucono-1-5-lactone  (cytosol)
   Genes: JH815515_1_68 or JH815516_1_188

3. Vanillin: NAD oxidoreductase (34dhbald), EC 1.2.1.67
   H2O + NAD + Protocatechualdehyde <=> H+ + NADH + Protocatechuate  (cytosol)
   Genes: JH815515_1_68 or JH815516_1_188

Genes: JH815515_1_68, JH815516_1_188

Subsystem: vanillin and vanillate degradation I